O-glycan degradation in Listeria monocytogenes ATCC 19117
Subsystem of Listeria monocytogenes ATCC 19117 (complicatedZ/CGP), a genome-scale metabolic model of Listeria monocytogenes ATCC 19117. It holds 5 reactions and 13 genes.

- CMP-N-acetyl-beta-neuraminate(2-) + ganglioside GM1 <-> CMP + GD1b + proton in the cytosol. GD1b synthase, encoded by ATE45_RS09330.
- N-Acetyl-D-galactosaminyl-1,4-beta-N-acetylneuraminyl-2,3-alpha-D- galactosyl-1,4-beta-D-glucosylceramide + CMP-N-acetyl-beta-neuraminate(2-) <-> CMP + GD2 + proton in the cytosol. GD2 synthase, encoded by ATE45_RS09330.
- CMP-N-acetyl-beta-neuraminate(2-) + GT1a <-> CMP + GQ1 + proton in the cytosol. GQ1 synthase, encoded by ATE45_RS09330.
- CMP-N-acetyl-beta-neuraminate(2-) + N-acetylneuraminosyl-D-galactosyl-N-acetyl-D-galactosaminyl-(N-acetylneuraminosyl)-D-galactosyl-D-glucosylceramide dianion <-> CMP + GT1b + proton in the cytosol. GT1b synthase, encoded by ATE45_RS09330.
- GT1b + Water -> N-acetylneuraminate + GD1b in the cytosol. Sialidase, Cytosol (Neu2), encoded by ATE45_RS02080 or ATE45_RS05520 or ATE45_RS11290 or ATE45_RS04115 or ATE45_RS03895 or WP_003734648.1 or ATE45_RS01970 or WP_003727619.1 or WP_003727030.1 or ATE45_RS02555 or ATE45_RS04490 or ATE45_RS03970.